SRR9205575.asm1 (Gibbons-Lab/2021_microbiome_course_data): Alternate Carbon Metabolism
Organism: an organism or community that the file does not name
132 reactions and 102 genes.
The model file names no subsystems; reactions are grouped by the subsystem or pathway that their identifiers have in BiGG, VMH, KEGG or MetaCyc, so a group may be only a fragment of its pathway.

reaction | equation | compartment | EC | gene rule | PMID
12PPDt: S-Propane-1,2-diol facilitated transport | (S)-Propane-1,2-diol [extracellular space] ⇌ (S)-Propane-1,2-diol [cytosol] | several | - | k141_24_258 | -
LCARS: Lacaldehyde reductase (S-propane-1,2-diol forming) | H+ + L-Lactaldehyde + NADH ⇌ (S)-Propane-1,2-diol + NAD+ | cytosol | 1.1.1.77 | k141_47_168 | -
13PPDH2: 1,3-propanediol dehydrogenase | 3-Hydroxypropanal + H+ + NADPH ⇌ 1,3-Propanediol + NADP+ | cytosol | - | k141_52_57 | -
2DGLCNRx: 2-dehydro-D-gluconate reductase (NADH) | 2-Dehydro-D-gluconate + H+ + NADH → D-Gluconate + NAD+ | cytosol | - | k141_30_21 or k141_41_107 | -
5DKGR: 5-keto-D-gluconate 5-reductase | D-Gluconate + NAD+ ⇌ 5-Dehydro-D-gluconate + H+ + NADH | cytosol | - | k141_92_189 | -
5DGLCNR: 5-dehydro-D-gluconate reductase | 5-Dehydro-D-gluconate + H+ + NADPH → D-Gluconate + NADP+ | cytosol | 1.1.1.69 | k141_92_189 | -
IDOND: L-idonate 5-dehydrogenase | 5-Dehydro-D-gluconate + H+ + NADH ⇌ L-Idonate + NAD+ | cytosol | 1.1.1.264, 1.1.1.366 | - | -
2DGLCNRy: 2-dehydro-D-gluconate reductase (NADPH) | 2-Dehydro-D-gluconate + H+ + NADPH → D-Gluconate + NADP+ | cytosol | 1.1.1.215 | k141_30_21 or k141_41_107 | -
ACM6PH: N-acetylmuramate 6-phosphate hydrolase | N-acetylmuramate 6-phosphate + H2O → N-Acetyl-D-glucosamine 6-phosphate + D-Lactate | cytosol | 4.2.1.126 | k141_47_36 | -
AGDC: N-acetylglucosamine-6-phosphate deacetylase | N-Acetyl-D-glucosamine 6-phosphate + H2O → Acetate + D-Glucosamine 6-phosphate | cytosol | 3.5.1.25 | k141_68_156 | -
G6PDA: Glucosamine-6-phosphate deaminase | D-Glucosamine 6-phosphate + H2O → D-Fructose 6-phosphate + Ammonium | cytosol | 3.5.99.6 | k141_61_49 | -
F6PP: D-fructose 6-phosphate phosphatase | D-Fructose 6-phosphate + H2O → D-Fructose + Phosphate | cytosol | - | k141_24_249 or k141_92_294 | -
HEX7: Hexokinase (D-fructose:ATP) | ATP + D-Fructose → ADP + D-Fructose 6-phosphate + H+ | cytosol | 2.7.1.1, 2.7.1.4 | k141_19_65 or k141_53_37 or k141_82_2 or k141_82_92 | -
MAN6PI: Mannose-6-phosphate isomerase | D-Mannose 6-phosphate ⇌ D-Fructose 6-phosphate | cytosol | 5.3.1.8 | k141_30_68 or k141_41_188 or k141_41_25 | -
XYLI2: Xylose isomerase | D-Glucose ⇌ D-Fructose | cytosol | 5.3.1.5 | k141_68_279 | -
AMANAPEr: N-acetylmannosamine 6-phosphate epimerase | N-Acetyl-D-mannosamine 6-phosphate ⇌ N-Acetyl-D-glucosamine 6-phosphate | cytosol | 5.1.3.9 | - | -
ACNML: N-Acetylneuraminate lyase | N-Acetylneuraminate → N-Acetyl-D-mannosamine + Pyruvate | cytosol | 4.1.3.3 | k141_63_86 | -
AMANK: N-acetyl-D-mannosamine kinase | N-Acetyl-D-mannosamine + ATP → N-Acetyl-D-mannosamine 6-phosphate + ADP + H+ | cytosol | 2.7.1.60 | k141_44_11 | -
MCITL2: Methylisocitrate lyase | Methylisocitrate ⇌ Pyruvate + Succinate | cytosol | 4.1.3.30 | - | -
OCOAT2r: 3-oxoacid CoA-transferase (Succinyl-CoA: 3-methylbutanoate) | 3-Methylbutanoic acid + Succinyl-CoA ⇌ Isovaleryl-CoA + Succinate | cytosol | - | k141_92_162 | -
MBCOAi: 3-Methylbutanoyl-CoA:(acceptor) 2,3-oxidoreductase | FAD + Isovaleryl-CoA ⇌ 3-Methylbut-2-enoyl-CoA + FADH2 | cytosol | 1.3.8.4, 1.3.8.7, 1.3.99.10 | - | -
PPCSCT: Propanoyl-CoA: succinate CoA-transferase | Propanoyl-CoA + Succinate → Propionate (n-C3:0) + Succinyl-CoA | cytosol | 2.8.3.1 | k141_92_162 | -
ACCOAL: Acetate-CoA ligase (ADP-forming) | ATP + CoA + Propionate (n-C3:0) → ADP + Phosphate + Propanoyl-CoA | cytosol | 6.2.1.13 | k141_47_155 | -
MCITS: 2-methylcitrate synthase | H2O + Oxaloacetate + Propanoyl-CoA → 2-Methylcitrate + CoA + H+ | cytosol | 2.3.3.5 | k141_71_79 | -
MCITD: 2-methylcitrate dehydratase | 2-Methylcitrate → Cis-2-Methylaconitate + H2O | cytosol | 4.2.1.79 | - | -
MICITDr: 2-methylisocitrate dehydratase | Cis-2-Methylaconitate + H2O ⇌ Methylisocitrate | cytosol | 4.2.1.99 | k141_71_81 | -
PTA2: Phosphate acetyltransferase | Phosphate + Propanoyl-CoA → CoA + Propanoyl phosphate | cytosol | 2.3.1.222, 2.3.1.8 | k141_47_82 or k141_87_14 | -
PPAKr: Propionate kinase | ADP + Propanoyl phosphate ⇌ ATP + Propionate (n-C3:0) | cytosol | 2.7.2.15 | k141_47_83 | -
MMM: Methylmalonyl-CoA mutase | Succinyl-CoA → (S)-Methylmalonyl-CoA | cytosol | - | k141_71_107 | -
MMCD: Methylmalonyl-CoA decarboxylase | H+ + (S)-Methylmalonyl-CoA → CO2 + Propanoyl-CoA | cytosol | 4.1.1.41, 4.1.1.9 | k141_63_70 | -
MME: Methylmalonyl-CoA epimerase | (R)-Methylmalonyl-CoA ⇌ (S)-Methylmalonyl-CoA | cytosol | 5.1.99.1 | k141_46_6 | -
MMM2: Methylmalonyl-CoA mutase | Succinyl-CoA → (R)-Methylmalonyl-CoA | cytosol | 5.4.99.2 | k141_71_107 or (k141_71_107 and k141_71_108) | -
ALCD1: Alcohol dehydrogenase (methanol) | Methanol + NAD+ ⇌ Formaldehyde + H+ + NADH | cytosol | 1.1.1.244 | k141_47_168 | -
ALCD19: Alcohol dehydrogenase (glycerol) | D-Glyceraldehyde + H+ + NADH ⇌ Glycerol + NAD+ | cytosol | 1.1.1.21, 1.1.1.72 | k141_24_75 or k141_47_168 | -
GLYK: Glycerol kinase | ATP + Glycerol → ADP + Glycerol 3-phosphate + H+ | cytosol | 2.7.1.30 | k141_24_344 | -
G3PD2: Glycerol-3-phosphate dehydrogenase (NADP) | Glycerol 3-phosphate + NADP+ ⇌ Dihydroxyacetone phosphate + H+ + NADPH | cytosol | 1.1.1.94 | k141_71_125 | -
ALKP: Alkaline phosphatase | Dihydroxyacetone phosphate + H2O → Dihydroxyacetone + Phosphate | cytosol | 3.1.3.1, 3.1.3.2 | k141_33_19 or k141_47_88 | -
DHAPT: Dihydroxyacetone phosphotransferase | Dihydroxyacetone + Phosphoenolpyruvate → Dihydroxyacetone phosphate + Pyruvate | cytosol | 2.7.1.121 | k141_68_52 | -
FCLPA: L-fuculose 1-phosphate aldolase | L-Fuculose 1-phosphate ⇌ Dihydroxyacetone phosphate + L-Lactaldehyde | cytosol | 4.1.2.17 | k141_41_196 | -
RMPA: Rhamnulose-1-phosphate aldolase | L-Rhamnulose 1-phosphate ⇌ Dihydroxyacetone phosphate + L-Lactaldehyde | cytosol | 4.1.2.19 | k141_47_164 or k141_47_167 | -
TGBPA: Tagatose-bisphosphate aldolase | D-Tagatose 1,6-biphosphate ⇌ Dihydroxyacetone phosphate + Glyceraldehyde 3-phosphate | cytosol | 4.1.2.40 | k141_53_2 | -
LCADi: Lactaldehyde dehydrogenase | H2O + L-Lactaldehyde + NAD+ → 2 H+ + L-Lactate + NADH | cytosol | 1.2.1.22 | k141_92_88 | -
G3PT: Glycerol-3-phosphatase | Glycerol 3-phosphate + H2O → Glycerol + Phosphate | cytosol | 3.1.3.2, 3.1.3.21 | k141_24_249 | -
ALCD4: Alcohol dehydrogenase (butanol) | Butanol + NAD+ ⇌ Butanal + H+ + NADH | cytosol | 1.1.1.- | k141_47_168 | -
ALDD4: Aldehyde dehydrogenase (butanal, NAD) | Butanal + H2O + NAD+ → Butyrate (n-C4:0) + 2 H+ + NADH | cytosol | - | - | -
ALDD19xr: Aldehyde dehydrogenase (phenylacetaldehyde, NAD) | H2O + NAD+ + Phenylacetaldehyde ⇌ 2 H+ + NADH + Phenylacetic acid | cytosol | 1.2.1.39, 1.2.1.5 | k141_92_88 | -
PACCOAL: Phenylacetate-CoA ligase | ATP + CoA + Phenylacetic acid → AMP + Phenylacetyl-CoA + Diphosphate | cytosol | 6.2.1.30 | k141_10_10 | -
PACOAT: Phenylacetyl-CoA thioesterase | H2O + Phenylacetyl-CoA → CoA + H+ + Phenylacetic acid | cytosol | - | - | -
ALDD3y: Aldehyde dehydrogenase (propanal, NADP) | H2O + NADP+ + Propanal → 2 H+ + NADPH + Propionate (n-C3:0) | cytosol | - | k141_52_57 | -
ALTRH: Altronate hydrolase | D-Altronate → 2-Dehydro-3-deoxy-D-gluconate + H2O | cytosol | 4.2.1.7 | k141_9_26 | -
DDGLK: 2-dehydro-3-deoxygluconokinase | 2-Dehydro-3-deoxy-D-gluconate + ATP → 2-Dehydro-3-deoxy-D-gluconate 6-phosphate + ADP + H+ | cytosol | 2.7.1.178, 2.7.1.45 | k141_9_28 | -
ARABDI: L-fucose isomerase | D Arabinose ⇌ D-Ribulose | cytosol | 5.3.1.3 | k141_24_346 | -
ARAI: L-arabinose isomerase | L-Arabinose ⇌ L-Ribulose | cytosol | 5.3.1.4, 5.3.1.5 | k141_41_197 | -
RBK_L1: L-ribulokinase (L-ribulose) | ATP + L-Ribulose → ADP + H+ + L-Ribulose 5-phosphate | cytosol | 2.7.1.16 | k141_41_198 or k141_68_278 | -
RBP4E: L-ribulose-phosphate 4-epimerase | L-Ribulose 5-phosphate ⇌ D-Xylulose 5-phosphate | cytosol | 5.1.3.4 | k141_16_96 or k141_41_196 | -
CDGUNPD: 3,5-cyclic-nucleotide phosphodiesterase | Cyclic diguanosine monophosphate + H2O → 5-Phosphoguanylyl(3->5)guanosine + H+ | cytosol | - | k141_41_136 or k141_44_1 or k141_52_46 or k141_68_434 or k141_81_8 | -
DHEDAA: 2,4-dihydroxyhept-2-ene-1,7-dioic acid aldolase | 2,4-Dihydroxyhept-2-enedioate → Pyruvate + Succinic semialdehyde | cytosol | 4.1.2.52 | - | -
DKGLCNR1: 2,5-diketo-D-gluconate reductase | 2,5-diketo-D-gluconate + H+ + NADPH → 2-Dehydro-L-gulonate + NADP+ | cytosol | - | k141_24_284 | -
2DGULRGx: 2-Dehydro-L-gulonate reductase to gluconate (NADH) | 2-Dehydro-L-gulonate + H+ + NADH → D-Gluconate + NAD+ | cytosol | - | k141_30_21 | -
2DGULRGy: 2-Dehydro-L-gulonate reductase to gluconate (NADPH) | 2-Dehydro-L-gulonate + H+ + NADPH → D-Gluconate + NADP+ | cytosol | - | k141_30_21 | -
2DGULRx: 2-dehydro-L-gulonate reductase (NADH) | 2-Dehydro-L-gulonate + H+ + NADH → L-Idonate + NAD+ | cytosol | - | k141_30_21 or k141_41_107 | -
2DGULRy: 2-dehydro-L-gulonate reductase (NADPH) | 2-Dehydro-L-gulonate + H+ + NADPH → L-Idonate + NADP+ | cytosol | - | k141_30_21 or k141_41_107 | -
DKGLCNR2x: 2,5-diketo-D-gluconate reductase (NADH) | 2,5-diketo-D-gluconate + H+ + NADH → 5-Dehydro-D-gluconate + NAD+ | cytosol | - | k141_30_21 or k141_41_107 | -
DKGLCNR2y: 2,5-diketo-D-gluconate reductase (NADPH) | 2,5-diketo-D-gluconate + H+ + NADPH → 5-Dehydro-D-gluconate + NADP+ | cytosol | 1.1.1.215 | k141_30_21 or k141_41_107 | -
DRBK: Deoxyribokinase | ATP + Deoxyribose → 2-Deoxy-D-ribose 5-phosphate + ADP + H+ | cytosol | 2.7.1.15 | k141_19_64 or k141_19_65 | -
DRPA: Deoxyribose-phosphate aldolase | 2-Deoxy-D-ribose 5-phosphate → Acetaldehyde + Glyceraldehyde 3-phosphate | cytosol | 4.1.2.4 | k141_92_218 | -
ALDD2x: Aldehyde dehydrogenase (acetaldehyde, NAD) | Acetaldehyde + H2O + NAD+ → Acetate + 2 H+ + NADH | cytosol | 1.2.1.3, 1.2.1.5 | k141_92_88 | -
ALDD2y: Aldehyde dehydrogenase (acetaldehyde, NADP) | Acetaldehyde + H2O + NADP+ → Acetate + 2 H+ + NADPH | cytosol | 1.2.1.-, 1.2.1.4, 1.2.1.5 | k141_41_184 or k141_52_57 or k141_63_54 or k141_92_88 | -
DTARTD: D(-)-tartrate dehydratase | D-tartrate → H2O + Oxaloacetate | cytosol | 4.2.1.81 | k141_15_20 | -
DXYLTD: D-xylonate dehydratase | D-Xylonate ⇌ 2-dehydro-3-deoxy-D-arabinonate + H2O | cytosol | - | k141_71_88 | -
F1PP: D-fructose 1-phosphate phosphatase | D-Fructose 1-phosphate + H2O → D-Fructose + Phosphate | cytosol | - | k141_24_249 or k141_92_294 | -
FCI: L-fucose isomerase | L-Fucose ⇌ L-fuculose | cytosol | 5.3.1.3 | k141_24_346 | -
FCLK: L-fuculokinase | ATP + L-fuculose → ADP + L-Fuculose 1-phosphate + H+ | cytosol | 2.7.1.51 | - | -
FFSD: Beta-fructofuranosidase | H2O + Sucrose 6-phosphate → D-Fructose + D-Glucose 6-phosphate | cytosol | 3.2.1.26 | k141_53_39 or k141_53_44 | -
PGMT: Phosphoglucomutase | D-Glucose 1-phosphate ⇌ D-Glucose 6-phosphate | cytosol | 5.4.2.2, 5.4.2.5, 5.4.2.8 | k141_16_100 or k141_67_2 or k141_71_128 or k141_91_5 or k141_92_383 | -
TRE6PS: Alpha,alpha-trehalose-phosphate synthase (UDP-forming) | D-Glucose 6-phosphate + UDPglucose → H+ + Alpha,alpha'-Trehalose 6-phosphate + UDP | cytosol | 2.4.1.15 | k141_81_2 | -
TRE6PH: Trehalose-6-phosphate hydrolase | H2O + Alpha,alpha'-Trehalose 6-phosphate → D-Glucose 6-phosphate + D-Glucose | cytosol | 3.2.1.122, 3.2.1.93 | k141_30_76 | -
TRE6PP: Trehalose-phosphatase | H2O + Alpha,alpha'-Trehalose 6-phosphate → Phosphate + Trehalose | cytosol | 3.1.3.12 | k141_81_2 | -
MTI: Maltose trehalose isomerase | Trehalose ⇌ Maltose | cytosol | 5.4.99.16 | k141_30_76 | -
AMALT1: Amylomaltase (maltotriose) | Maltose + Maltotriose → D-Glucose + Maltotetraose | cytosol | 2.4.1.25 | k141_15_94 | -
AMALT2: Amylomaltase (maltotetraose) | Maltose + Maltotetraose → D-Glucose + Maltopentaose | cytosol | 2.4.1.25 | k141_15_94 | -
AMALT3: Amylomaltase (maltopentaose) | Maltose + Maltopentaose → D-Glucose + Maltohexaose | cytosol | 2.4.1.25 | k141_15_94 | -
AMALT4: Amylomaltase (maltohexaose) | Maltose + Maltohexaose → D-Glucose + Maltoheptaose | cytosol | 2.4.1.25 | k141_15_94 | -
MLTG5: Maltodextrin glucosidase (maltoheptaose) | H2O + Maltoheptaose → D-Glucose + Maltohexaose | cytosol | 3.2.1.20 | k141_32_45 | -
MLTG4: Maltodextrin glucosidase (maltohexaose) | H2O + Maltohexaose → D-Glucose + Maltopentaose | cytosol | 3.2.1.20 | k141_32_45 | -
MLTG3: Maltodextrin glucosidase (maltopentaose) | H2O + Maltopentaose → D-Glucose + Maltotetraose | cytosol | 3.2.1.20, 3.2.1.74 | k141_32_45 | -
MLTG2: Maltodextrin glucosidase (maltotetraose) | H2O + Maltotetraose → D-Glucose + Maltotriose | cytosol | - | k141_32_45 | -
MLTG1: Maltodextrin glucosidase (maltotriose) | H2O + Maltotriose → D-Glucose + Maltose | cytosol | 3.2.1.20 | k141_32_45 or k141_95_74 | -
MLTP1: Maltodextrin phosphorylase (maltopentaose) | Maltopentaose + Phosphate ⇌ D-Glucose 1-phosphate + Maltotetraose | cytosol | 2.4.1.1 | k141_9_9 | -
MLTP2: Maltodextrin phosphorylase (maltohexaose) | Maltohexaose + Phosphate ⇌ D-Glucose 1-phosphate + Maltopentaose | cytosol | 2.4.1.1 | k141_9_9 | -
MLTP3: Maltodextrin phosphorylase (maltoheptaose) | Maltoheptaose + Phosphate ⇌ D-Glucose 1-phosphate + Maltohexaose | cytosol | 2.4.1.1 | k141_9_9 | -
UGLT: UDPglucose--hexose-1-phosphate uridylyltransferase | Alpha-D-Galactose 1-phosphate + UDPglucose ⇌ D-Glucose 1-phosphate + UDPgalactose | cytosol | 2.7.7.12 | - | -
UDPG4E: UDPglucose 4-epimerase | UDPglucose ⇌ UDPgalactose | cytosol | 5.1.3.2 | k141_68_214 or k141_68_32 or k141_68_435 or k141_92_70 | -
G2PPpp: Glycerol 2-phosphate phosphatase (periplasmic) | Glycerol 2-phosphate + H2O → Glycerol + Phosphate | periplasm | 3.1.3.19 | k141_47_88 | -
GALCTD: Galactarate dehydratase | D-Galactarate → 5-Dehydro-4-deoxy-D-glucarate + H2O | cytosol | 4.2.1.42 | k141_9_26 | -
GLCRAL: 5-dehydro-4-deoxyglucarate aldolase | 5-Dehydro-4-deoxy-D-glucarate → 2-Hydroxy-3-oxopropanoate + Pyruvate | cytosol | 4.1.2.20 | - | -
HPYRI: Hydroxypyruvate isomerase | Hydroxypyruvate ⇌ 2-Hydroxy-3-oxopropanoate | cytosol | 5.3.1.22 | - | -
GALM2pp: Aldose-1-epimerase | Beta D-Galactose → D-Galactose | periplasm | 5.1.3.3 | k141_92_424 | -
GALS3: A-galactosidase (melibiose) | H2O + Melibiose → D-Galactose + D-Glucose | cytosol | 3.2.1.22 | k141_32_45 or k141_92_369 | -
GALKr: Galactokinase | ATP + D-Galactose ⇌ ADP + Alpha-D-Galactose 1-phosphate + H+ | cytosol | 2.7.1.6 | k141_41_191 | -
GLTPD: Galactitol-1-phosphate dehydrogenase | Galactitol 1-phosphate + NAD+ ⇌ H+ + NADH + D-Tagatose 6-phosphate | cytosol | 1.1.1.251 | - | -
PFK_2: Phosphofructokinase | ATP + D-Tagatose 6-phosphate → ADP + H+ + D-Tagatose 1,6-biphosphate | cytosol | 2.7.1.11, 2.7.1.144, 2.7.1.56 | k141_71_72 or k141_92_299 | -
GUI1: Glucuronate isomerase (D-glucuronate) | D-Glucuronate ⇌ D-Fructuronate | cytosol | 5.3.1.12 | k141_68_298 | -
MANAO: Mannonate oxidoreductase | D-Mannonate + NAD+ ⇌ D-Fructuronate + H+ + NADH | cytosol | 1.1.1.57 | - | -
GUI2: Glucuronate isomerase (D-galacturonate) | D-Galacturonate ⇌ D-Tagaturonate | cytosol | 5.3.1.12 | k141_68_298 | -
TAGURr: Tagaturonate reductase | D-Altronate + NAD+ ⇌ H+ + NADH + D-Tagaturonate | cytosol | 1.1.1.58 | k141_68_300 | -
HPYRRx: Hydroxypyruvate reductase (NADH) | H+ + Hydroxypyruvate + NADH → (R)-Glycerate + NAD+ | cytosol | 1.1.1.26, 1.1.1.29, 1.1.1.81 | k141_16_66 or k141_30_21 or k141_41_107 or k141_92_306 | -
HPYRRy: Hydroxypyruvate reductase (NADPH) | H+ + Hydroxypyruvate + NADPH → (R)-Glycerate + NADP+ | cytosol | 1.1.1.79, 1.1.1.81 | k141_30_21 or k141_41_107 or k141_92_306 | -
LACZ: B-galactosidase | H2O + Lactose → D-Galactose + D-Glucose | cytosol | 3.2.1.108, 3.2.1.23 | k141_24_297 or k141_30_63 or k141_47_25 | -
LACZpp: B-galactosidase | H2O + Lactose → D-Galactose + D-Glucose | periplasm | 3.2.1.108, 3.2.1.23 | k141_47_25 | -
LYXI: Lyxose isomerase | L-Lyxose → L-Xylulose | cytosol | 5.3.1.- | k141_47_165 | -
XYLK2: L-xylulokinase | ATP + L-Xylulose → ADP + H+ + L-Xylulose 5-phosphate | cytosol | 2.7.1.53 | - | -
X5PL3E: L-xylulose 5-phosphate 3-epimerase | L-Xylulose 5-phosphate → L-Ribulose 5-phosphate | cytosol | 5.-.-.-, 5.1.3.22 | - | -
MALDDH: Malate decarboxylating oxidoreductase (decarboxylating) | D-Malate + NAD+ → CO2 + NADH + Pyruvate | cytosol | 1.1.1.83 | k141_35_24 | -
MNNH: D-mannonate hydrolyase | D-Mannonate → 2-Dehydro-3-deoxy-D-gluconate + H2O | cytosol | 4.2.1.8 | k141_63_53 | -
OBTFL: 2-Oxobutanoate formate lyase | 2-Oxobutanoate + CoA → Formate + Propanoyl-CoA | cytosol | 2.3.1.54 | k141_24_264 or (k141_24_263 and k141_24_264) | -
PGLYCP: Phosphoglycolate phosphatase | 2-Phosphoglycolate + H2O → Glycolate + Phosphate | cytosol | 3.1.3.18 | k141_61_71 or k141_67_2 or k141_68_174 or k141_95_40 | -
PMANM: Phosphomannomutase | D-Mannose 1-phosphate ⇌ D-Mannose 6-phosphate | cytosol | 5.4.2.8 | k141_16_100 or k141_91_5 | -
MN6PP: Mannose 6-phosphate phosphatase | H2O + D-Mannose 6-phosphate → D-Mannose + Phosphate | cytosol | - | k141_24_249 or k141_92_294 | -
HEX4: Hexokinase (D-mannose:ATP) | ATP + D-Mannose → ADP + H+ + D-Mannose 6-phosphate | cytosol | 2.7.1.1, 2.7.1.7 | k141_82_2 or k141_82_92 | -
PPDOy: Propane-1,2-diol:NADP+ 1-oxidoreductase | H+ + D-Lactaldehyde + NADPH → (R)-Propane-1,2-diol + NADP+ | cytosol | 1.1.1 | k141_24_284 | -
PPM: Phosphopentomutase | Alpha-D-Ribose 1-phosphate ⇌ Alpha-D-Ribose 5-phosphate | cytosol | 5.4.2.2, 5.4.2.7 | k141_16_100 or k141_91_5 | -
R5PP: Ribose 5-phosphate phosphatase | H2O + Alpha-D-Ribose 5-phosphate → Phosphate + D-Ribose | cytosol | - | k141_24_249 or k141_92_294 | -
RBK: Ribokinase | ATP + D-Ribose → ADP + H+ + Alpha-D-Ribose 5-phosphate | cytosol | 2.7.1.15 | k141_19_64 or k141_19_65 | -
R5PPpp: Ribose 5-phosphate phosphatase | H2O + Alpha-D-Ribose 5-phosphate → Phosphate + D-Ribose | periplasm | - | k141_47_88 | -
RMI: L-rhamnose isomerase | L-Rhamnose ⇌ L-Rhamnulose | cytosol | 5.3.1.14 | k141_47_165 | -
RMK: Rhamnulokinase | ATP + L-Rhamnulose → ADP + H+ + L-Rhamnulose 1-phosphate | cytosol | 2.7.1.5 | k141_47_164 | -
SUCR: Sucrose hydrolyzing enzyme | H2O + Sucrose → D-Fructose + D-Glucose | cytosol | 2.4.1.10, 2.4.1.4, 2.4.1.9, 3.2.1.10, 3.2.1.20, 3.2.1.26, 3.2.1.48 | k141_53_39 | -
UDPGPpp: UDPglucose pyrophosphohydrolase | H2O + UDPglucose → D-Glucose 1-phosphate + 2 H+ + UMP | periplasm | 3.6.1.45, 3.6.1.8, 3.6.1.9 | k141_44_7 | -
VCOAD: Acyl-CoA dehydrogenase (pentanoyl-CoA) | FAD + Pentanoyl-CoA ⇌ FADH2 + Pent-2-enoyl-CoA | cytosol | - | k141_69_17 | -
XYLI1: Xylose isomerase | D-Xylose ⇌ D-Xylulose | cytosol | 5.3.1.5 | k141_68_279 | -
XYLK: Xylulokinase | ATP + D-Xylulose → ADP + H+ + D-Xylulose 5-phosphate | cytosol | 2.7.1.17 | k141_41_198 or k141_68_278 | -